Pathway: Biosynthesis of amino acids - Turicibacter sp. KK003
KEGG pathway tuk01230
Organism: Turicibacter sp. KK003 (Prokaryotes > Bacteria > other Bacillota > Turicibacter)
Genes are placed on KEGG's reference pathway by orthology. The organism may not use every step.
Only part of this genome's gene assignments is listed here.
Class: Pathway map

This map presents a modular architecture of the biosynthesis pathways of twenty amino acids, which may be viewed as consisting of the core part and its extensions. The core part is the KEGG module for conversion of three-carbon compounds from glyceraldehyde-3P to pyruvate, together with the pathways around serine and glycine. This KEGG module is the most conserved one in the KEGG MODULE database and is found in almost all the completely sequenced genomes. The extensions are the pathways containing the reaction modules RM001, RM033, RM032, and RM002 for biosynthesis of branched-chain amino acids (left) and basic amino acids (bottom), and the pathways for biosynthesis of histidine and aromatic amino acids (top right). It is interesting to note that the so-called essential amino acids that cannot be synthesized in human and other organisms generally appear in these extensions. Furthermore, the bottom extension of basic amino acids appears to be most divergent containing multiple pathways for lysine biosynthesis and multiple gene sets for arginine biosynthesis.

Glycolysis, core module involving three-carbon compounds (module M00002, complete in this genome)
(1) Glycerone phosphate <=> D-Glyceraldehyde 3-phosphate. D-Glyceraldehyde 3-phosphate <=> Glycerone phosphate (R01015, EC 5.3.1.1). Catalysed by triosephosphate isomerase (TIM): tpiA (VXM77_03020), tpiA (VXM77_11310).
(2) D-Glyceraldehyde 3-phosphate <=> 3-Phospho-D-glyceroyl phosphate. D-Glyceraldehyde 3-phosphate + Orthophosphate + NAD+ <=> 3-Phospho-D-glyceroyl phosphate + NADH + H+ (R01061, EC 1.2.1.12). Catalysed by glyceraldehyde 3-phosphate dehydrogenase (phosphorylating): gap (VXM77_11330).
(3) 3-Phospho-D-glyceroyl phosphate <=> 3-Phospho-D-glycerate. Reaction R01512.
(4) 3-Phospho-D-glycerate <=> 2-Phospho-D-glycerate. 2-Phospho-D-glycerate <=> 3-Phospho-D-glycerate (R01518, EC 5.4.2.12). Catalysed by 2,3-bisphosphoglycerate-independent phosphoglycerate mutase: gpmI (VXM77_10550).
(5) 2-Phospho-D-glycerate <=> Phosphoenolpyruvate. 2-Phospho-D-glycerate <=> Phosphoenolpyruvate + H2O (R00658, EC 4.2.1.11). Catalysed by enolase 1/2/3: eno (VXM77_10535).
(6) Phosphoenolpyruvate => Pyruvate. ATP + Pyruvate <=> ADP + Phosphoenolpyruvate (R00200, EC 2.7.1.40). Catalysed by pyruvate kinase: pyk (VXM77_03405).

Cysteine biosynthesis, serine => cysteine (module M00021, complete in this genome)
(1) L-Serine => O-Acetyl-L-serine. L-Serine + Acetyl-CoA <=> O-Acetyl-L-serine + CoA (R00586, EC 2.3.1.30). Catalysed by serine O-acetyltransferase: cysE (VXM77_03260).
(2) O-Acetyl-L-serine + Hydrogen sulfide => L-Cysteine. O-Acetyl-L-serine + Hydrogen sulfide <=> L-Cysteine + Acetate (R00897, EC 2.5.1.47). Catalysed by cysteine synthase: cysK (VXM77_08975).

Lysine biosynthesis, succinyl-DAP pathway, aspartate => lysine (module M00016, partly present)
(1) L-Aspartate => 4-Phospho-L-aspartate. Reaction R00480.
(2) 4-Phospho-L-aspartate => L-Aspartate 4-semialdehyde. L-Aspartate 4-semialdehyde + Orthophosphate + NADP+ <=> 4-Phospho-L-aspartate + NADPH + H+ (R02291, EC 1.2.1.11). Catalysed by aspartate-semialdehyde dehydrogenase: VXM77_05775, VXM77_10140.
(3) L-Aspartate 4-semialdehyde => (2S,4S)-4-Hydroxy-2,3,4,5-tetrahydrodipicolinate. L-Aspartate 4-semialdehyde + Pyruvate <=> (2S,4S)-4-Hydroxy-2,3,4,5-tetrahydrodipicolinate + H2O (R10147, EC 4.3.3.7). Catalysed by 4-hydroxy-tetrahydrodipicolinate synthase: dapA (VXM77_05785), dapA (VXM77_10135).
(4) (2S,4S)-4-Hydroxy-2,3,4,5-tetrahydrodipicolinate => 2,3,4,5-Tetrahydrodipicolinate. 2,3,4,5-Tetrahydrodipicolinate + NAD+ + H2O <=> (2S,4S)-4-Hydroxy-2,3,4,5-tetrahydrodipicolinate + NADH + H+ (R04198, EC 1.17.1.8). Catalysed by 4-hydroxy-tetrahydrodipicolinate reductase: dapB (VXM77_08690), dapB (VXM77_10130). Alternatively: 2,3,4,5-Tetrahydrodipicolinate + NADP+ + H2O <=> (2S,4S)-4-Hydroxy-2,3,4,5-tetrahydrodipicolinate + NADPH + H+ (R04199, EC 1.17.1.8). Catalysed by 4-hydroxy-tetrahydrodipicolinate reductase: dapB.
(5) 2,3,4,5-Tetrahydrodipicolinate => N-Succinyl-2-L-amino-6-oxoheptanedioate. Succinyl-CoA + 2,3,4,5-Tetrahydrodipicolinate + H2O <=> CoA + N-Succinyl-2-L-amino-6-oxoheptanedioate (R04365, EC 2.3.1.117). Catalysed by 2,3,4,5-tetrahydropyridine-2,6-dicarboxylate N-succinyltransferase: dapD (VXM77_10125).
(6) N-Succinyl-2-L-amino-6-oxoheptanedioate => N-Succinyl-LL-2,6-diaminoheptanedioate. Reaction R04475.
(7) N-Succinyl-LL-2,6-diaminoheptanedioate => LL-2,6-Diaminoheptanedioate. Reaction R02734.
(8) LL-2,6-Diaminoheptanedioate <=> meso-2,6-Diaminoheptanedioate (R02735, EC 5.1.1.7). Catalysed by diaminopimelate epimerase: dapF (VXM77_03215), dapF (VXM77_10120).
(9) meso-2,6-Diaminoheptanedioate => L-Lysine. meso-2,6-Diaminoheptanedioate <=> L-Lysine + CO2 (R00451, EC 4.1.1.20). Catalysed by diaminopimelate decarboxylase: lysA (VXM77_10155).

Pentose phosphate pathway, non-oxidative phase, fructose-6P => ribose-5P (module M00007, partly present)
(1) D-Fructose 6-phosphate + D-Glyceraldehyde 3-phosphate <=> D-Erythrose 4-phosphate + D-Xylulose 5-phosphate (R01067, EC 2.2.1.1). Catalysed by transketolase: tkt (VXM77_08570).
(2) D-Erythrose 4-phosphate + D-Fructose 6-phosphate <=> Sedoheptulose 7-phosphate + D-Glyceraldehyde 3-phosphate. Reaction R08575.
(3) Sedoheptulose 7-phosphate + D-Glyceraldehyde 3-phosphate <=> D-Ribose 5-phosphate + D-Xylulose 5-phosphate (R01641, EC 2.2.1.1). Catalysed by transketolase: tkt.
(4) D-Xylulose 5-phosphate <=> D-Ribulose 5-phosphate. D-Ribulose 5-phosphate <=> D-Xylulose 5-phosphate (R01529, EC 5.1.3.1). Catalysed by ribulose-phosphate 3-epimerase: rpe (VXM77_04655).
(5) D-Ribulose 5-phosphate <=> D-Ribose 5-phosphate. D-Ribose 5-phosphate <=> D-Ribulose 5-phosphate (R01056, EC 5.3.1.6). Catalysed by ribose 5-phosphate isomerase B: rpiB (VXM77_01845).

Formaldehyde assimilation, ribulose monophosphate pathway (module M00345, partly present)
(1) D-Ribulose 5-phosphate + Formaldehyde <=> D-arabino-Hex-3-ulose 6-phosphate. Reaction R05338.
(2) D-arabino-Hex-3-ulose 6-phosphate <=> D-Fructose 6-phosphate. Reaction R05339.
(3) D-Fructose 6-phosphate <=> D-Fructose 1,6-bisphosphate. ATP + D-Fructose 6-phosphate <=> ADP + D-Fructose 1,6-bisphosphate (R00756, EC 2.7.1.11). Catalysed by 6-phosphofructokinase 1: pfkA (VXM77_03400).
(4) D-Fructose 1,6-bisphosphate <=> D-Glyceraldehyde 3-phosphate. D-Fructose 1,6-bisphosphate <=> Glycerone phosphate + D-Glyceraldehyde 3-phosphate (R01068, EC 4.1.2.13). Catalysed by fructose-bisphosphate aldolase, class II: fba (VXM77_10395).

Further reactions
* 2-Dehydro-3-deoxy-D-arabino-heptonate 7-phosphate => 3-Dehydroquinate. 2-Dehydro-3-deoxy-D-arabino-heptonate 7-phosphate <=> 3-Dehydroquinate + Orthophosphate (R03083, EC 4.2.3.4). Catalysed by 3-dehydroquinate synthase: aroB (VXM77_08860).
* 3-Dehydroquinate => 3-Dehydroshikimate. 3-Dehydroquinate <=> 3-Dehydroshikimate + H2O (R03084, EC 4.2.1.10). Catalysed by 3-dehydroquinate dehydratase II: aroQ (VXM77_09065).
* Shikimate 3-phosphate => 5-O-(1-Carboxyvinyl)-3-phosphoshikimate. Phosphoenolpyruvate + Shikimate 3-phosphate <=> Orthophosphate + 5-O-(1-Carboxyvinyl)-3-phosphoshikimate (R03460, EC 2.5.1.19). Catalysed by 3-phosphoshikimate 1-carboxyvinyltransferase: aroA (VXM77_08855).
* 5-O-(1-Carboxyvinyl)-3-phosphoshikimate => Chorismate. 5-O-(1-Carboxyvinyl)-3-phosphoshikimate <=> Chorismate + Orthophosphate (R01714, EC 4.2.3.5). Catalysed by chorismate synthase: aroC (VXM77_08865).
* L-Threonine => 2-Oxobutanoate. L-Threonine <=> 2-Oxobutanoate + Ammonia (R00996, EC 4.3.1.19). Catalysed by threonine dehydratase: ilvA (VXM77_11675).
* L-Methionine => S-Adenosyl-L-methionine. Orthophosphate + Diphosphate + S-Adenosyl-L-methionine <=> ATP + L-Methionine + H2O (R00177, EC 2.5.1.6). Catalysed by S-adenosylmethionine synthetase: metK (VXM77_10650).
* S-Adenosyl-L-homocysteine => S-Ribosyl-L-homocysteine. S-Adenosyl-L-homocysteine + H2O <=> S-Ribosyl-L-homocysteine + Adenine (R00194, EC 3.2.2.9). Catalysed by adenosylhomocysteine nucleosidase: mtnN (VXM77_05895).
* L-Aspartate => L-Alanine. L-Aspartate <=> L-Alanine + CO2 (R00397, EC 4.1.1.12). Catalysed by aspartate 4-decarboxylase: aspD (VXM77_07005).
* L-Aspartate => L-Asparagine. ATP + L-Aspartate + L-Glutamine + H2O <=> AMP + Diphosphate + L-Asparagine + L-Glutamate (R00578, EC 6.3.5.4). Catalysed by asparagine synthase (glutamine-hydrolysing): asnB (VXM77_03365).
* L-Glutamate => L-Glutamine. ATP + L-Glutamate + Ammonia <=> ADP + Orthophosphate + L-Glutamine (R00253, EC 6.3.1.2). Catalysed by glutamine synthetase: glnA (VXM77_01330).
* L-Glutamine => L-Glutamate. 2 L-Glutamate + NADP+ <=> L-Glutamine + 2-Oxoglutarate + NADPH + H+ (R00114, EC 1.4.1.13). Catalysed by glutamate synthase (NADPH) large chain: gltB (VXM77_09685).
* Glycine <=> L-Serine. 5,10-Methylenetetrahydrofolate + Glycine + H2O <=> Tetrahydrofolate + L-Serine (R00945, EC 2.1.2.1). Catalysed by glycine hydroxymethyltransferase: glyA (VXM77_12010).
* L-Serine => Pyruvate. L-Serine <=> Pyruvate + Ammonia (R00220, EC 4.3.1.19). Catalysed by threonine dehydratase: ilvA.
* O-Phospho-L-serine => L-Cysteine. O-Phospho-L-serine + Hydrogen sulfide <=> L-Cysteine + Orthophosphate (R07274, EC 2.5.1.47). Catalysed by cysteine synthase: cysK.

Modules complete in this genome
* Cysteine biosynthesis, serine => cysteine (M00021)
* Glycolysis, core module involving three-carbon compounds (M00002)
